adenosylcobinamide-GDP biosynthesis from cobyrinate a,c-diamide in an organism or community that the file does not name
Subsystem of output (mishakula-group/BioEMMA_article), a genome-scale metabolic model of an organism or community that the file does not name. It holds 6 reactions and 2 genes.

- GTP + Adenosyl cobinamide phosphate <=> PPi + Adenosylcobinamide-GDP in the cytosol. Adenosyl cobinamide phosphate guanyltransferase (EC 2.7.7.62), encoded by BJKHBEAE_00001.
- ATP + Cobinamide <=> Triphosphate + Adenosyl cobinamide in the cytosol. ATP:cobinamide Cobeta-adenosyltransferase (EC 2.5.1.17), encoded by BJKHBEAE_02933.
- ATP + Cob(I)yrinate diamide <=> Triphosphate + Adenosyl cobyrinate diamide in the cytosol. ATP:cob(I)yrinic acid-a,c-diamide Cobeta-adenosyltransferase (EC 2.5.1.17), encoded by BJKHBEAE_02933.
- ATP + Cbl <=> Triphosphate + Calomide in the cytosol. ATP:cob(I)alamin Co-beta-adenosyltransferase (EC 2.5.1.17), encoded by BJKHBEAE_02933.
- H2O + ATP + Cbl => PPi + Phosphate + H+ + Calomide in the cytosol. cob(I)alamin adenosyltransferase (EC 2.5.1.17), encoded by BJKHBEAE_02933.
- FMNH2 + 2 Cob(II)yrinate diamide <=> 3 H+ + FMN + 2 Cob(I)yrinate diamide in the cytosol. cob(II)yrinic acid-a,c-diamide:FMN oxidoreductase (EC 2.5.1.17), encoded by BJKHBEAE_02933.